EMBL GEMs Oceanobacillus jeddahense S5: Murein Recycling
Organism: Oceanobacillus jeddahense S5
22 reactions and 10 genes.
The model file names no subsystems; reactions are grouped by the subsystem or pathway that their identifiers have in BiGG, VMH, KEGG or MetaCyc, so a group may be only a fragment of its pathway.

- L-alanine-L-glutamate + H2O => L-Alanine + L-Glutamate in the cytosol. L-alanyl-gamma-L-glutamate peptidase (EC 3.4.13.18), encoded by WP_040981527.1.
- H2O + Two disacharide linked murein units, pentapeptide crosslinked tetrapeptide (A2pm->D-ala) (middle of chain) => Two linked disacharide pentapeptide and tetrapeptide murein units (uncrosslinked, middle of chain) in the periplasm. Murein D,D-endopeptidase (murein5px4p) (periplasm), encoded by WP_040981851.1.
- H2O + Three disacharide linked murein units (tetrapeptide crosslinked tetrapeptide (A2pm->D-ala) & tetrapeptide corsslinked tetrapeptide (A2pm->D-ala)) (middle of chain) => Three disacharide linked murein units (tetrapeptide crosslinked tetrapeptide (A2pm->D-ala), one uncrosslinked tetrapaptide) (middle of chain) in the periplasm. Murein D,D-endopeptidase (murein4px4px4p) (periplasm), encoded by WP_040981851.1.
- Three disacharide linked murein units (tetrapeptide crosslinked tetrapeptide (A2pm->D-ala), one uncrosslinked tetrapaptide) (middle of chain) => N-Acetyl-D-glucosamine(anhydrous)N-Acetylmuramyl-tetrapeptide + Two disacharide linked murein units, tetrapeptide corsslinked tetrapeptide (A2pm->D-ala) (middle of chain) in the periplasm. Murein lytic transglycosylase (murein4px4p4p) (periplasm), encoded by WP_040978165.1 or WP_040981789.1.
- N-Acetyl-D-glucosamine(anhydrous)N-Acetylmuramyl-tetrapeptide [periplasm] + H+ [periplasm] => N-Acetyl-D-glucosamine(anhydrous)N-Acetylmuramyl-tetrapeptide [cytosol] + H+ [cytosol]. GlcNAc-anhMurNAc tetrapeptide transport in via proton symport (periplasm), no gene assigned.
- N-Acetyl-D-glucosamine(anhydrous)N-Acetylmuramyl-tetrapeptide + H2O => L-alanine-D-glutamate-meso-2,6-diaminoheptanedioate-D-alanine + N-Acetyl-D-glucosamine(anhydrous)N-Acetylmuramic acid in the cytosol. N-Acetyl-D-glucosamine(anhydrous)N-Acetylmuramyl-tetrapeptide amidase, encoded by WP_040980508.1.
- L-alanine-D-glutamate-meso-2,6-diaminoheptanedioate-D-alanine + H2O => L-alanine-D-glutamate-meso-2,6-diaminoheptanedioate + D-Alanine in the cytosol. Tetrapeptide L,D-carboxypeptidase, encoded by WP_040978277.1.
- L-alanine-D-glutamate-meso-2,6-diaminoheptanedioate + ATP + UDP-N-acetylmuramate => ADP + H+ + Phosphate + UDP-N-acetylmuramoyl-L-alanyl-D-gamma-glutamyl-meso-2,6-diaminopimelate in the cytosol. UDP-N-acetylmuramate:L-alanyl-gamma-D-glutamyl-meso-diaminopimelate ligase, no gene assigned.
- N-Acetyl-D-glucosamine(anhydrous)N-Acetylmuramic acid + H2O => N-Acetyl-D-glucosamine + 1,6-anhydrous-N-Acetylmuramate in the cytosol. N-Acetyl-D-glucosamine(anhydrous)N-Acetylmuramyl beta -1,4-N-acetylglucosaminidase, no gene assigned.
- N-Acetyl-D-glucosamine + ATP => N-Acetyl-D-glucosamine 6-phosphate + ADP + H+ in the cytosol. N-acetylglucosamine kinase (EC 2.7.1.59), no gene assigned.
- 1,6-anhydrous-N-Acetylmuramate + ATP + H2O => N-acetylmuramate 6-phosphate + ADP + H+ in the cytosol. 1,6-anhydrous-N-Acetylmuramate kinase, encoded by WP_040979539.1.
- N-Acetyl-D-glucosamine(anhydrous)N-Acetylmuramyl-tetrapeptide + H2O => D-Alanine + N-Acetyl-D-glucosamine(anhydrous)N-Acetylmuramyl-tripeptide in the cytosol. N-Acetyl-D-glucosamine(anhydrous)N-Acetylmuramyl-tetrapeptide L,D-carboxypeptidase, encoded by WP_040978277.1.
- N-Acetyl-D-glucosamine(anhydrous)N-Acetylmuramyl-tripeptide + H2O => L-alanine-D-glutamate-meso-2,6-diaminoheptanedioate + N-Acetyl-D-glucosamine(anhydrous)N-Acetylmuramic acid in the cytosol. N-Acetyl-D-glucosamine(anhydrous)N-Acetylmuramyl-tripeptide amidase, encoded by WP_040980508.1.
- N-Acetyl-D-glucosamine(anhydrous)N-Acetylmuramyl-tetrapeptide + H2O => N-Acetyl-D-glucosamine + 1,6-anhydrous-N-Acetylmuramyl-tetrapeptide in the cytosol. N-Acetyl-D-glucosamine(anhydrous)N-Acetylmuramyl-tetrapeptide beta -1,4-N-acetylglucosaminidase, no gene assigned.
- 1,6-anhydrous-N-Acetylmuramyl-tetrapeptide + H2O => L-alanine-D-glutamate-meso-2,6-diaminoheptanedioate-D-alanine + 1,6-anhydrous-N-Acetylmuramate in the cytosol. Anhydrous-N-Acetylmuramyl-tetrapeptide amidase, encoded by WP_040980508.1.
- 1,6-anhydrous-N-Acetylmuramyl-tetrapeptide + H2O => D-Alanine + 1,6-anhydrous-N-Acetylmuramyl-tripeptide in the cytosol. Anhydrous-N-Acetylmuramyl-tetrapeptide L,D-carboxypeptidase, encoded by WP_040978277.1.
- 1,6-anhydrous-N-Acetylmuramyl-tripeptide + H2O => L-alanine-D-glutamate-meso-2,6-diaminoheptanedioate + 1,6-anhydrous-N-Acetylmuramate in the cytosol. Anhydrous-N-Acetylmuramyl-tripeptide amidase, encoded by WP_040980508.1.
- H2O + Two disacharide linked murein units, tetrapeptide corsslinked tetrapeptide (A2pm->D-ala) (middle of chain) => Two linked disacharide tetrapeptide murein units (uncrosslinked, middle of chain) in the periplasm. Murein D,D-endopeptidase (murein4px4p) (periplasm), encoded by WP_040981851.1.
- Two linked disacharide tetrapeptide murein units (uncrosslinked, middle of chain) => 2 N-Acetyl-D-glucosamine(anhydrous)N-Acetylmuramyl-tetrapeptide in the periplasm. Murein lytic transglycosylase (murein4p4p) (periplasm), encoded by WP_040978165.1 or WP_040981789.1.
- H2O + Two disacharide linked murein units, pentapeptide corsslinked tripeptide (A2pm->A2pm) (middle of chain) => Two linked disacharide pentapeptide and tripeptide murein units (uncrosslinked, middle of chain) in the periplasm. Murein L,D-endopeptidase (murein5px3p) (periplasm), encoded by WP_040980199.1 or WP_052400764.1 or WP_074435619.1.
- Two linked disacharide tetrapeptide and tripeptide murein units (uncrosslinked, middle of chain) => N-Acetyl-D-glucosamine(anhydrous)N-Acetylmuramyl-tripeptide + N-Acetyl-D-glucosamine(anhydrous)N-Acetylmuramyl-tetrapeptide in the periplasm. Murein lytic transglycosylase (murein4p3p) (periplasm), encoded by WP_040978165.1 or WP_040981789.1.
- N-Acetyl-D-glucosamine(anhydrous)N-Acetylmuramyl-tripeptide [periplasm] + H+ [periplasm] => N-Acetyl-D-glucosamine(anhydrous)N-Acetylmuramyl-tripeptide [cytosol] + H+ [cytosol]. GlcNAc-anhMurNAc tripeptide transport in via proton symport (periplasm), no gene assigned.

Genes: WP_040978277.1, WP_040980508.1, WP_040979539.1, WP_040981527.1, WP_040981851.1, WP_040980199.1, WP_052400764.1, WP_074435619.1, WP_040978165.1, WP_040981789.1